One subsystem of Path2Models BMID000000142023, a genome-scale metabolic model of Lactobacillus rhamnosus (strain ATCC 53103 / GG): 3 reactions and 3 genes.
The model assigns no subsystems; reactions are grouped by the KEGG pathway of their KEGG reaction, so a group may be only a fragment of its pathway. Arrows are two-way because the pipeline did not curate directions.

1. 4-Nitrophenyl phosphate phosphohydrolase, EC 3.1.3.1, 3.1.3.2, 3.1.3.41
   H2O + 4-nitrophenyl phosphate <=> H(+) + 4-nitrophenolate + phosphate  (intracellular)
   Genes: LGG_00806
   KEGG R03024

2. Benzoyl phosphate phosphohydrolase, EC 3.6.1.7
   H2O + Benzoyl phosphate <=> 2 H(+) + benzoate + phosphate  (intracellular)
   Genes: LGG_01723
   KEGG R01421

3. Acylamide aminohydrolase, EC 3.5.1.13, 3.5.1.4, 3.5.5.1
   H2O + benzamide <=> NH4(+) + benzoate  (intracellular)
   Genes: LGG_02292
   KEGG R05590

Genes: LGG_00806, LGG_01723, LGG_02292

Subsystem: Aminobenzoate degradation